Cysteine and methionine metabolism in Saccharomyces cerevisiae S288C
Subsystem of The Consensus Genome-Scale Metabolic Model of Yeast (hongzhonglu/digital_cell_course), a genome-scale metabolic model of Saccharomyces cerevisiae S288C. It holds 22 reactions and 24 genes.

1. 5'-methylthioadenosine phosphorylase, EC 2.4.2.28
   5'-S-methyl-5'-thioadenosine + phosphate -> adenine + S-methyl-5-thio-alpha-D-ribose 1-phosphate  (cytoplasm)
   Genes: MEU1 [YLR017W]
   Evidence: PMID 14506228
   KEGG R01402; MetaNetX MNXR101745

2. 5-methylthioribose-1-phosphate isomerase
   S-methyl-5-thio-alpha-D-ribose 1-phosphate <-> S-methyl-5-thio-D-ribulose 1-phosphate  (cytoplasm)
   Genes: MRI1 [YPR118W]
   Evidence: PMID 14506228
   KEGG R04420; MetaNetX MNXR101759

3. 5-methylthio-5-deoxy-D-ribulose 1-phosphate dehydratase
   S-methyl-5-thio-D-ribulose 1-phosphate -> 5-(methylsulfanyl)-2,3-dioxopentyl phosphate + H2O  (cytoplasm)
   Genes: MDE1 [YJR024C]
   Evidence: PMID 14506228
   KEGG R07392; MetaNetX MNXR125830
   Note: MetaNetX ID curated (PR #220)

4. 2,3-diketo-5-methylthio-1-phosphopentane degradation reaction, EC 1.13.11.54, 3.1.3.77
   5-(methylsulfanyl)-2,3-dioxopentyl phosphate + 3 H2O -> 4-methylthio-2-oxobutanoate + formate + 6 H+ + phosphate  (cytoplasm)
   Genes: UTR4 [YEL038W] and ADI1 [YMR009W]
   Evidence: PMID 14506228

5. 2-keto-4-methylthiobutyrate transamination
   4-methylthio-2-oxobutanoate + L-glutamate -> 2-oxoglutarate + L-methionine  (cytoplasm)
   Genes: BAT1 [YHR208W] or BAT2 [YJR148W] or ARO8 [YGL202W] or ARO9 [YHR137W]
   Evidence: PMID 14506228
   KEGG R07396; MetaNetX MNXR95923

6. 2-aminobutanoate:2-oxoglutarate aminotransferase, EC 2.6.1.42
   2-oxobutanoate + L-glutamate <-> 2-oxoglutarate + 2-aminobutanoate  (cytoplasm)
   KEGG R10991; MetaNetX MNXR103594
   Note: added after the Biolog update (PR #149); 2-aminobutanoate_N Source

7. methionine adenosyltransferase, EC 2.5.1.6
   ATP + H2O + L-methionine -> diphosphate + phosphate + S-adenosyl-L-methionine  (cytoplasm)
   Genes: SAM2 [YDR502C] or SAM1 [YLR180W]
   Evidence: PMID 194884
   KEGG R00177; MetaNetX MNXR101407

8. diphthine synthase, EC 2.1.1.314
   2-(3-amino-3-carboxypropyl)-L-histidine + S-adenosyl-L-methionine -> 2-[3-carboxy-3-(methylammonio)propyl]-L-histidine + H+ + S-adenosyl-L-homocysteine  (cytoplasm)
   Genes: DPH5 [YLR172C]
   Evidence: PMID 1508200
   KEGG R04481; MetaNetX MNXR108915

9. adenosylhomocysteinase, EC 3.3.1.1
   H2O + S-adenosyl-L-homocysteine -> adenosine + L-homocysteine  (cytoplasm)
   Genes: SAH1 [YER043C]
   Evidence: PMID 15556636
   KEGG R00192; MetaNetX MNXR95492

10. 5-methyltetrahydropteroyltriglutamate-homocysteine S-methyltransferase, EC 2.1.1.14
   5-methyltetrahydropteroyltri-L-glutamic acid + L-homocysteine -> L-methionine + tetrahydropteroyltri-L-glutamic acid  (cytoplasm)
   Genes: MET6 [YER091C]
   Evidence: PMID 3542720
   KEGG R04405; MetaNetX MNXR101555

11. L-methionine:thioredoxin-disulfide S-oxidoreductase, EC 1.8.4.11
   H2O + L-methionine + TRX1 disulphide <-> H+ + TRX1 + L-methionine (S)-S-oxide  (cytoplasm)
   Genes: MXR1 [YER042W]
   KEGG R07606; MetaNetX MNXR101484
   Note: added after new annotation (PR #142) | alternative MetaNetX ID MNXR139547 (PR #220) | model.S(601,3553) curated (PR #222)

12. N-Acyl-Aliphatic-L-Amino Acid Amidohydrolase, EC 3.5.1.14
   H2O + N(alpha)-acetyl-L-methionine <-> acetate + L-methionine  (cytoplasm)
   MetaNetX MNXR103709
   Note: added after the Biolog update (PR #149); N(alpha)-acetyl-L-methionine_S Source

13. homocysteine S-methyltransferase, EC 2.1.1.10
   L-homocysteine + S-adenosyl-L-methionine -> H+ + L-methionine + S-adenosyl-L-homocysteine  (cytoplasm)
   Genes: MHT1 [YLL062C] or SAM4 [YPL273W]
   Evidence: PMID 11013242
   KEGG R00650; MetaNetX MNXR100577

14. methionine synthase, EC 2.1.1.14
   5-methyltetrahydrofolate + L-homocysteine -> L-methionine + THF  (cytoplasm)
   Genes: MET6 [YER091C]
   Evidence: PMID 16083849
   KEGG R00946; MetaNetX MNXR101481
   Note: model.S(601,584) curated (PR #222)

15. Iron sulfur cluster assembly protein 2, mitochondrial (Iron sulfur cluster scaffold protein 2)
   S-sulfanyl-[L-cysteine desulfurase] + [disordered-form [Fe-S] cluster scaffold protein] -> S-sulfanyl-[cysteine desulfurase]-[disordered-form scaffold protein] complex  (mitochondrion)
   Genes: ISU2 [YOR226C] or ISU1 [YPL135W]
   Note: added after new annotation (PR #142)

16. 3-Sulfino-L-alanine 4-carboxy-lyase, EC 3.13.1.-
   H2O + 3-sulfino-L-alanine -> H+ + L-alanine + sulphite  (cytoplasm)
   KEGG R00863; MetaNetX MNXR123155
   Note: added after the Biolog update (PR #149); rhea:28278;3-sulfino-L-alanine_S Source | model.S(601,3735) curated (PR #222)

17. Amino-Acid N-Acetyltransferase
   CoA + H+ + N-acetyl-L-cysteine <-> acetyl-CoA + L-cysteine  (cytoplasm)
   MetaNetX MNXR103637
   Note: added after the Biolog update (PR #149); bigg:RE2223M;N-acetyl-L-cysteine_S Source

18. homoserine O-trans-acetylase, EC 2.3.1.31
   acetyl-CoA + L-homoserine -> CoA + O-acetyl-L-homoserine  (cytoplasm)
   Genes: MET2 [YNL277W]
   Evidence: PMID 16232856
   KEGG R01776; MetaNetX MNXR100736

19. O-acetylhomoserine (thiol)-lyase, EC 2.5.1.47, 2.5.1.49
   hydrogen sulfide + O-acetyl-L-homoserine -> acetate + L-homocysteine  (cytoplasm)
   Genes: MET17 [YLR303W]
   Evidence: PMID 15042590
   KEGG R01287; MetaNetX MNXR95631
   Note: model.S(601,655) curated (PR #222)

20. O-succinylhomoserine lyase (L-cysteine), EC 4.4.1.1
   L-cysteine + O-succinyl-L-homoserine <-> H+ + L-cystathionine + succinate  (cytoplasm)
   Genes: HSU1 [YLL058W] or YML082W or CYS3 [YAL012W]
   Evidence: PMID 8511969
   KEGG R03260; MetaNetX MNXR104380

21. cystathionine g-lyase, EC 4.4.1.1
   H2O + L-cystathionine -> 2-oxobutanoate + ammonium + L-cysteine  (cytoplasm)
   Genes: CYS3 [YAL012W]
   Evidence: PMID 1577698
   KEGG R01001; MetaNetX MNXR97012

22. L-cysteate bisulfite-lyase (deaminating), EC 4.4.1.25
   H2O + L-cysteate -> ammonium + H+ + pyruvate + sulphite  (cytoplasm)
   KEGG R07634; MetaNetX MNXR111236
   Note: added after the Biolog update (PR #149); rhea:13441;L-cysteate_S Source | model.S(601,3772) curated (PR #222)